Pathway: Pantothenate and CoA biosynthesis - Synechococcus sp. PCC 6312
KEGG pathway syne00770
Organism: Synechococcus sp. PCC 6312 (Prokaryotes > Bacteria > Cyanobacteriota > Synechococcus)
Derived from the reference map by orthology, which does not show that the pathway is active here.
Class: Metabolism > Metabolism of cofactors and vitamins

Coenzyme A biosynthesis, pantothenate => CoA (module M00120, complete in this genome):
Step 1: Pantothenate => D-4'-Phosphopantothenate. ATP + Pantothenate <=> ADP + D-4'-Phosphopantothenate (R03018, EC 2.7.1.33). Catalysed by type III pantothenate kinase: Syn6312_1583.
Step 2: D-4'-Phosphopantothenate => (R)-4'-Phosphopantothenoyl-L-cysteine. CTP + D-4'-Phosphopantothenate + L-Cysteine <=> CMP + Diphosphate + (R)-4'-Phosphopantothenoyl-L-cysteine (R04231, EC 6.3.2.5). Catalysed by phosphopantothenoylcysteine decarboxylase / phosphopantothenate---cysteine ligase: Syn6312_1464.
Step 3: (R)-4'-Phosphopantothenoyl-L-cysteine => Pantetheine 4'-phosphate. (R)-4'-Phosphopantothenoyl-L-cysteine <=> Pantetheine 4'-phosphate + CO2 (R03269, EC 4.1.1.36). Catalysed by phosphopantothenoylcysteine decarboxylase / phosphopantothenate---cysteine ligase: Syn6312_1464.
Step 4: Pantetheine 4'-phosphate <=> Dephospho-CoA. ATP + Pantetheine 4'-phosphate <=> Diphosphate + Dephospho-CoA (R03035, EC 2.7.7.3). Catalysed by pantetheine-phosphate adenylyltransferase: Syn6312_3725.
Step 5: Dephospho-CoA => CoA. ATP + Dephospho-CoA <=> ADP + CoA (R00130, EC 2.7.1.24). Catalysed by dephospho-CoA kinase: Syn6312_2693.

Pantothenate biosynthesis, valine/L-aspartate => pantothenate (module M00119, partly present):
Step 1: L-Valine <=> 3-Methyl-2-oxobutanoic acid. L-Valine + 2-Oxoglutarate <=> 3-Methyl-2-oxobutanoic acid + L-Glutamate (R01214, EC 2.6.1.42). Catalysed by branched-chain amino acid aminotransferase: Syn6312_1280, Syn6312_0577.
Step 2: 3-Methyl-2-oxobutanoic acid => 2-Dehydropantoate. 5,10-Methylenetetrahydrofolate + 3-Methyl-2-oxobutanoic acid + H2O <=> Tetrahydrofolate + 2-Dehydropantoate (R01226, EC 2.1.2.11). Catalysed by 3-methyl-2-oxobutanoate hydroxymethyltransferase: Syn6312_1896.
Step 3: 2-Dehydropantoate <=> (R)-Pantoate. Reaction R02472. No gene is listed for this step.
Step 4: New starting compound: L-Aspartate => beta-Alanine. L-Aspartate <=> beta-Alanine + CO2 (R00489, EC 4.1.1.11). Catalysed by aspartate 1-decarboxylase: Syn6312_3546.
Step 5: (R)-Pantoate + beta-Alanine => Pantothenate. ATP + (R)-Pantoate + beta-Alanine <=> AMP + Diphosphate + Pantothenate (R02473, EC 6.3.2.1). Catalysed by pantoate ligase / CMP/dCMP kinase: Syn6312_1635.

Further reactions:
- CoA + Apo-[acyl-carrier protein] => Acyl-carrier protein + Adenosine 3',5'-bisphosphate. CoA + Apo-[acyl-carrier protein] <=> Adenosine 3',5'-bisphosphate + Acyl-carrier protein (R01625, EC 2.7.8.-). Catalysed by 4'-phosphopantetheinyl transferase: Syn6312_1070.
- Pyruvate => (S)-2-Acetolactate. (S)-2-Acetolactate + CO2 <=> 2 Pyruvate (R00226, EC 2.2.1.6). Catalysed by acetolactate synthase I/II/III large subunit: Syn6312_1427, Syn6312_0162; acetolactate synthase I/III small subunit: Syn6312_3243.
- (S)-2-Acetolactate => (R)-2,3-Dihydroxy-3-methylbutanoate. (R)-2,3-Dihydroxy-3-methylbutanoate + NADP+ <=> (S)-2-Acetolactate + NADPH + H+ (R04439, EC 1.1.1.86). Catalysed by ketol-acid reductoisomerase: Syn6312_3449.
- (R)-2,3-Dihydroxy-3-methylbutanoate => 3-Methyl-2-oxobutanoic acid. (R)-2,3-Dihydroxy-3-methylbutanoate <=> 3-Methyl-2-oxobutanoic acid + H2O (R04441, EC 4.2.1.9). Catalysed by dihydroxy-acid dehydratase: Syn6312_1791.
- Pantetheine => Pantetheine 4'-phosphate. ATP + Pantetheine <=> ADP + Pantetheine 4'-phosphate (R02971, EC 2.7.1.33). Catalysed by type III pantothenate kinase: Syn6312_1583.
- N-((R)-Pantothenoyl)-L-cysteine => (R)-4'-Phosphopantothenoyl-L-cysteine. ATP + N-((R)-Pantothenoyl)-L-cysteine <=> ADP + (R)-4'-Phosphopantothenoyl-L-cysteine (R04391, EC 2.7.1.33). Catalysed by type III pantothenate kinase: Syn6312_1583.

Modules complete in this genome:
- Valine/isoleucine biosynthesis, pyruvate => valine / 2-oxobutanoate => isoleucine (M00019)
- Coenzyme A biosynthesis, pantothenate => CoA (M00120)
